Cardiolipin Biosynthesis CL(14:0/15:0/i-17:0/23:0) (PW201285)

Organism: Homo sapiens
Category: Metabolic

Description
Cardiolipin (CL) is an important component of the inner mitochondrial membrane where it constitutes about 20% of the total lipid composition. It is essential for the optimal function of numerous enzymes that are involved in mitochondrial energy metabolism (Wikipedia). Cardiolipin biosynthesis occurs mainly in the mitochondria, but there also exists an alternative synthesis route for CDP-diacylglycerol that takes place in the endoplasmic reticulum. This second route may supplement this pathway. All membrane-localized enzymes are coloured dark green in the image. First, dihydroxyacetone phosphate (or glycerone phosphate) from glycolysis is used by the cytosolic enzyme glycerol-3-phosphate dehydrogenase [NAD(+)] to synthesize sn-glycerol 3-phosphate. Second, the mitochondrial outer membrane enzyme glycerol-3-phosphate acyltransferase esterifies an acyl-group to the sn-1 position of sn-glycerol 3-phosphate to form 1-acyl-sn-glycerol 3-phosphate (lysophosphatidic acid or LPA). Third, the enzyme 1-acyl-sn-glycerol-3-phosphate acyltransferase converts LPA into phosphatidic acid (PA or 1,2-diacyl-sn-glycerol 3-phosphate) by esterifying an acyl-group to the sn-2 position of the glycerol backbone. PA is then transferred to the inner mitochondrial membrane to continue cardiolipin synthesis. Fourth, magnesium-dependent phosphatidate cytidylyltransferase catalyzes the conversion of PA into CDP-diacylglycerol. Fifth, CDP-diacylglycerol--glycerol-3-phosphate 3-phosphatidyltransferase synthesizes phosphatidylglycerophosphate (PGP). Sixth, phosphatidylglycerophosphatase and protein-tyrosine phosphatase dephosphorylates PGP to form phosphatidylglycerol (PG). Last, cardiolipin synthase catalyzes the synthesis of cardiolipin by transferring a phosphatidyl group from a second CDP-diacylglycerol to PG. It requires a divalent metal cation cofactor.

References
PMID 16678169, PMID 21173190, PMID 22409430, PMID 16460752